2-Oxocarboxylic acid metabolism - Kribbella soli
KEGG pathway ksl01210
Organism: Kribbella soli (Prokaryotes > Bacteria > Actinomycetota > Kribbella)
Derived from the reference map by orthology, which does not show that the pathway is active here.
Class: Pathway map

2-Oxocarboxylic acids, also called 2-oxo acids and alpha-keto acids, are the most elementary set of metabolites that includes pyruvate (2-oxopropanoate), 2-oxobutanoate, oxaloacetate (2-oxosuccinate) and 2-oxoglutarate. This diagram illustrates the architecture of chain extension and modification reaction modules for 2-oxocarboxylic acids. The chain extension module RM001 is a tricarboxylic pathway where acetyl-CoA derived carbon is used to extend the chain length by one. The chain modification modules RM002 (including RM032) and RM033, together with a reductive amination step (RC00006 or RC00036), generate basic and branched-chain amino acids, respectively. The modification module RM030 is used in the biosynthesis of glucosinolates, a class of plant secondary metabolites, for conversion to oxime followed by addition of thio-glucose moiety. Furthermore, the chain extension from 2-oxoadipate to 2-oxosuberate is followed by coenzyme B biosynthesis in methonogenic archaea.

[Ornithine biosynthesis, glutamate => ornithine (module M00028, complete in this genome)]
Step 1: L-Glutamate => N-Acetyl-L-glutamate. Acetyl-CoA + L-Glutamate <=> CoA + N-Acetyl-L-glutamate (R00259, EC 2.3.1.1). Catalysed by glutamate N-acetyltransferase / amino-acid N-acetyltransferase: argJ (OG809_00065).
Step 2: N-Acetyl-L-glutamate => N-Acetyl-L-glutamate 5-phosphate. ATP + N-Acetyl-L-glutamate <=> ADP + N-Acetyl-L-glutamate 5-phosphate (R02649, EC 2.7.2.8). Catalysed by acetylglutamate kinase: argB (OG809_00060).
Step 3: N-Acetyl-L-glutamate 5-phosphate => N-Acetyl-L-glutamate 5-semialdehyde. N-Acetyl-L-glutamate 5-semialdehyde + Orthophosphate + NADP+ <=> N-Acetyl-L-glutamate 5-phosphate + NADPH + H+ (R03443, EC 1.2.1.38). Catalysed by N-acetyl-gamma-glutamyl-phosphate reductase: argC (OG809_00070).
Step 4: N-Acetyl-L-glutamate 5-semialdehyde => N-Acetylornithine. Reaction R02283. No gene is listed for this step.
Step 5: N-Acetylornithine => L-Ornithine. N-Acetylornithine + L-Glutamate <=> L-Ornithine + N-Acetyl-L-glutamate (R02282, EC 2.3.1.35). Catalysed by glutamate N-acetyltransferase / amino-acid N-acetyltransferase: argJ.

[Citrate cycle, first carbon oxidation, oxaloacetate => 2-oxoglutarate (module M00010, complete in this genome)]
Step 1: Oxaloacetate + Acetyl-CoA => Citrate. Citrate + CoA <=> Acetyl-CoA + H2O + Oxaloacetate (R00351, EC 2.3.3.1). Catalysed by citrate synthase: OG809_04835, OG809_06060, OG809_36145, OG809_40825, OG809_40830.
Step 2: Citrate => Isocitrate. Citrate <=> cis-Aconitate + H2O (R01325, EC 4.2.1.3). Catalysed by aconitate hydratase A / 2-methylisocitrate dehydratase: acnA (OG809_04480), acnA (OG809_29215). Then: Isocitrate <=> cis-Aconitate + H2O (R01900, EC 4.2.1.3). Catalysed by aconitate hydratase A / 2-methylisocitrate dehydratase: acnA. Alternatively: Citrate <=> Isocitrate (R01324, EC 4.2.1.3). Catalysed by aconitate hydratase A / 2-methylisocitrate dehydratase: acnA.
Step 3: Isocitrate => 2-Oxoglutarate. Reaction R01899 then R00268 or R00267 or R00709. No gene is listed for this step.

[Leucine biosynthesis, 2-oxoisovalerate => 2-oxoisocaproate (module M00432, complete in this genome)]
Step 1: 3-Methyl-2-oxobutanoic acid + Acetyl-CoA => alpha-Isopropylmalate. alpha-Isopropylmalate + CoA <=> Acetyl-CoA + 3-Methyl-2-oxobutanoic acid + H2O (R01213, EC 2.3.3.13). Catalysed by 2-isopropylmalate synthase: OG809_02740, leuA (OG809_24835), cimA (OG809_40360).
Step 2: alpha-Isopropylmalate => (2R,3S)-3-Isopropylmalate. alpha-Isopropylmalate <=> 2-Isopropylmaleate + H2O (R03968, EC 4.2.1.33). Catalysed by 3-isopropylmalate/(R)-2-methylmalate dehydratase large subunit: leuC (OG809_40200); 3-isopropylmalate/(R)-2-methylmalate dehydratase small subunit: leuD (OG809_40195). Then: (2R,3S)-3-Isopropylmalate <=> 2-Isopropylmaleate + H2O (R04001, EC 4.2.1.33). Catalysed by 3-isopropylmalate/(R)-2-methylmalate dehydratase large subunit: leuC; 3-isopropylmalate/(R)-2-methylmalate dehydratase small subunit: leuD.
Step 3: (2R,3S)-3-Isopropylmalate => 4-Methyl-2-oxopentanoate. Reaction R04426 then R01652. No gene is listed for this step.

[Valine/isoleucine biosynthesis, pyruvate => valine / 2-oxobutanoate => isoleucine (module M00019, partly present)]
Step 1: Pyruvate => (S)-2-Acetolactate. (S)-2-Acetolactate + CO2 <=> 2 Pyruvate (R00226, EC 2.2.1.6). Catalysed by acetolactate synthase I/II/III large subunit: OG809_40410.
Step 2: (S)-2-Acetolactate => 3-Hydroxy-3-methyl-2-oxobutanoic acid. Reaction R05071. No gene is listed for this step.
Step 3: 3-Hydroxy-3-methyl-2-oxobutanoic acid => (R)-2,3-Dihydroxy-3-methylbutanoate. Reaction R04440. No gene is listed for this step.
Step 4: (R)-2,3-Dihydroxy-3-methylbutanoate => 3-Methyl-2-oxobutanoic acid. (R)-2,3-Dihydroxy-3-methylbutanoate <=> 3-Methyl-2-oxobutanoic acid + H2O (R04441, EC 4.2.1.9). Catalysed by dihydroxy-acid dehydratase: ilvD (OG809_27620), ilvD (OG809_40415).
Step 5: 3-Methyl-2-oxobutanoic acid <=> L-Valine. L-Valine + 2-Oxoglutarate <=> 3-Methyl-2-oxobutanoic acid + L-Glutamate (R01214, EC 2.6.1.42). Catalysed by branched-chain amino acid aminotransferase: OG809_01305, OG809_26520, OG809_30365, OG809_40370.
Step 6: New starting compound: 2-Oxobutanoate => (S)-2-Aceto-2-hydroxybutanoate. Pyruvate + 2-Oxobutanoate <=> (S)-2-Aceto-2-hydroxybutanoate + CO2 (R08648, EC 2.2.1.6). Catalysed by acetolactate synthase I/II/III large subunit: OG809_40410.
Step 7: (S)-2-Aceto-2-hydroxybutanoate => (R)-3-Hydroxy-3-methyl-2-oxopentanoate. Reaction R05069. No gene is listed for this step.
Step 8: (R)-3-Hydroxy-3-methyl-2-oxopentanoate => (R)-2,3-Dihydroxy-3-methylpentanoate. Reaction R05068. No gene is listed for this step.
Step 9: (R)-2,3-Dihydroxy-3-methylpentanoate => (S)-3-Methyl-2-oxopentanoic acid. (R)-2,3-Dihydroxy-3-methylpentanoate <=> (S)-3-Methyl-2-oxopentanoic acid + H2O (R05070, EC 4.2.1.9). Catalysed by dihydroxy-acid dehydratase: ilvD.
Step 10: (S)-3-Methyl-2-oxopentanoic acid <=> L-Isoleucine. L-Isoleucine + 2-Oxoglutarate <=> (S)-3-Methyl-2-oxopentanoic acid + L-Glutamate (R02199, EC 2.6.1.42). Catalysed by branched-chain amino acid aminotransferase: OG809_01305, OG809_26520, OG809_30365, OG809_40370.

[Further reactions]
* (R)-2-Methylmalate => 2-Methylmaleate. (R)-2-Methylmalate <=> 2-Methylmaleate + H2O (R03896, EC 4.2.1.35). Catalysed by 3-isopropylmalate/(R)-2-methylmalate dehydratase large subunit: leuC; 3-isopropylmalate/(R)-2-methylmalate dehydratase small subunit: leuD.
* 2-Methylmaleate => D-erythro-3-Methylmalate. 2-Methylmaleate + H2O <=> D-erythro-3-Methylmalate (R03898, EC 4.2.1.35). Catalysed by 3-isopropylmalate/(R)-2-methylmalate dehydratase large subunit: leuC; 3-isopropylmalate/(R)-2-methylmalate dehydratase small subunit: leuD.
* L-Aspartate => 4-Phospho-L-aspartate. ATP + L-Aspartate <=> ADP + 4-Phospho-L-aspartate (R00480, EC 2.7.2.4). Catalysed by aspartate kinase: OG809_13995.
* 4-Phospho-L-aspartate => L-Aspartate 4-semialdehyde. L-Aspartate 4-semialdehyde + Orthophosphate + NADP+ <=> 4-Phospho-L-aspartate + NADPH + H+ (R02291, EC 1.2.1.11). Catalysed by aspartate-semialdehyde dehydrogenase: OG809_14000, OG809_24545.
* Links 2-Oxoglutarate + L-Phenylalanine and L-Glutamate + Phenylpyruvate. L-Phenylalanine + 2-Oxoglutarate <=> Phenylpyruvate + L-Glutamate (R00694, EC 2.6.1.1). Catalysed by aspartate aminotransferase: OG809_06500.
* Links 2-Oxoglutarate + L-Tyrosine and L-Glutamate + 3-(4-Hydroxyphenyl)pyruvate. L-Tyrosine + 2-Oxoglutarate <=> 3-(4-Hydroxyphenyl)pyruvate + L-Glutamate (R00734, EC 2.6.1.1). Catalysed by aspartate aminotransferase: OG809_06500.
* 2-Oxoglutarate => Succinyl-CoA. 2 Reduced ferredoxin + Succinyl-CoA + CO2 + 2 H+ <=> 2 Oxidized ferredoxin + 2-Oxoglutarate + CoA (R01197, EC 1.2.7.11, 1.2.7.3). Catalysed by 2-oxoglutarate/2-oxoacid ferredoxin oxidoreductase subunit alpha: OG809_07105; 2-oxoglutarate/2-oxoacid ferredoxin oxidoreductase subunit beta: OG809_07110.
* 2-Oxoglutarate => Succinyl-CoA. 2-Oxoglutarate + CoA + NAD+ <=> Succinyl-CoA + CO2 + NADH + H+ (R08549, EC 1.2.1.105). Catalysed by dihydrolipoyl dehydrogenase: lpdA (OG809_26250), lpdA (OG809_32600); multifunctional 2-oxoglutarate metabolism enzyme: OG809_00650.
* 2-Oxoadipate => Glutaryl-CoA. 2-Oxoadipate + CoA + NAD+ <=> Glutaryl-CoA + CO2 + NADH + H+ (R01933, EC 1.2.1.-). Catalysed by dihydrolipoyl dehydrogenase: lpdA.
* Pyruvate => Acetyl-CoA. Pyruvate + CoA + NAD+ <=> Acetyl-CoA + CO2 + NADH + H+ (R00209, EC 1.2.1.104). Catalysed by pyruvate dehydrogenase E1 component: aceE (OG809_22550), aceE (OG809_25660); dihydrolipoyl dehydrogenase: lpdA; pyruvate dehydrogenase E2 component (dihydrolipoyllysine-residue acetyltransferase): sucB (OG809_26245).
* Pyruvate => Acetyl-CoA. 2 Reduced ferredoxin + Acetyl-CoA + CO2 + 2 H+ <=> 2 Oxidized ferredoxin + Pyruvate + CoA (R01196, EC 1.2.7.11). Catalysed by 2-oxoglutarate/2-oxoacid ferredoxin oxidoreductase subunit alpha: OG809_07105; 2-oxoglutarate/2-oxoacid ferredoxin oxidoreductase subunit beta: OG809_07110.
* 3-Methyl-2-oxobutanoic acid => 2-Methylpropanoyl-CoA. 3-Methyl-2-oxobutanoic acid + CoA + NAD+ <=> 2-Methylpropanoyl-CoA + CO2 + NADH + H+ (R01210, EC 1.2.1.25). Catalysed by 2-oxoisovalerate dehydrogenase E1 component subunit alpha: OG809_08680, pdhA (OG809_10235); 2-oxoisovalerate dehydrogenase E1 component subunit beta: OG809_08675, OG809_10230; dihydrolipoyl dehydrogenase: lpdA; 2-oxoisovalerate dehydrogenase E2 component (dihydrolipoyl transacylase): OG809_08670, OG809_10225; 2-oxoisovalerate dehydrogenase E1 component: OG809_16130.
* 2-Oxobutanoate <=> (S)-2-Aminobutanoate. (S)-2-Aminobutanoate + 2-Oxoglutarate <=> 2-Oxobutanoate + L-Glutamate (R10991, EC 2.6.1.42). Catalysed by branched-chain amino acid aminotransferase: OG809_01305, OG809_26520, OG809_30365, OG809_40370.
* (S)-3-Methyl-2-oxopentanoic acid => (S)-2-Methylbutanoyl-CoA. (S)-3-Methyl-2-oxopentanoic acid + CoA + NAD+ <=> (S)-2-Methylbutanoyl-CoA + CO2 + NADH + H+ (R03171, EC 1.2.1.25). Catalysed by 2-oxoisovalerate dehydrogenase E1 component subunit alpha: OG809_08680, pdhA; 2-oxoisovalerate dehydrogenase E1 component subunit beta: OG809_08675, OG809_10230; dihydrolipoyl dehydrogenase: lpdA; 2-oxoisovalerate dehydrogenase E2 component (dihydrolipoyl transacylase): OG809_08670, OG809_10225; 2-oxoisovalerate dehydrogenase E1 component: OG809_16130.
* Oxaloacetate <=> L-Aspartate. L-Aspartate + 2-Oxoglutarate <=> Oxaloacetate + L-Glutamate (R00355, EC 2.6.1.1). Catalysed by aspartate aminotransferase: OG809_06500.
* alpha-Isopropylmalate => (2R,3S)-3-Isopropylmalate. (2R,3S)-3-Isopropylmalate <=> alpha-Isopropylmalate (R10170, EC 4.2.1.33). Catalysed by 3-isopropylmalate/(R)-2-methylmalate dehydratase large subunit: leuC; 3-isopropylmalate/(R)-2-methylmalate dehydratase small subunit: leuD.
* 4-Methyl-2-oxopentanoate <=> L-Leucine. L-Leucine + 2-Oxoglutarate <=> 4-Methyl-2-oxopentanoate + L-Glutamate (R01090, EC 2.6.1.42). Catalysed by branched-chain amino acid aminotransferase: OG809_01305, OG809_26520, OG809_30365, OG809_40370.
* 4-Methyl-2-oxopentanoate => 3-Methylbutanoyl-CoA. 4-Methyl-2-oxopentanoate + CoA + NAD+ <=> 3-Methylbutanoyl-CoA + CO2 + NADH + H+ (R01651, EC 1.2.1.25). Catalysed by 2-oxoisovalerate dehydrogenase E1 component subunit alpha: OG809_08680, pdhA; 2-oxoisovalerate dehydrogenase E1 component subunit beta: OG809_08675, OG809_10230; dihydrolipoyl dehydrogenase: lpdA; 2-oxoisovalerate dehydrogenase E2 component (dihydrolipoyl transacylase): OG809_08670, OG809_10225; 2-oxoisovalerate dehydrogenase E1 component: OG809_16130.
* 2-(2'-Methylthio)ethylmalic acid <=> 3-(2'-Methylthio)ethylmalic acid (R08620, EC 4.2.1.170). Catalysed by 3-isopropylmalate/(R)-2-methylmalate dehydratase large subunit: leuC.
* Links 2-Oxo-5-methylthiopentanoic acid and Homomethionine. 2-Oxo-5-methylthiopentanoic acid + L-Amino acid <=> Homomethionine + 2-Oxo acid (R08622, EC 2.6.1.-). Catalysed by branched-chain amino acid aminotransferase: OG809_01305, OG809_26520, OG809_30365, OG809_40370.
* 2-(3'-Methylthio)propylmalic acid <=> 3-(3'-Methylthio)propylmalic acid (R08624, EC 4.2.1.170). Catalysed by 3-isopropylmalate/(R)-2-methylmalate dehydratase large subunit: leuC.
* Links 2-Oxo-6-methylthiohexanoic acid and Dihomomethionine. 2-Oxo-6-methylthiohexanoic acid + L-Amino acid <=> Dihomomethionine + 2-Oxo acid (R08626, EC 2.6.1.-). Catalysed by branched-chain amino acid aminotransferase: OG809_01305, OG809_26520, OG809_30365, OG809_40370.
* 2-(4'-Methylthio)butylmalic acid <=> 3-(4'-Methylthio)butylmalic acid (R08628, EC 4.2.1.170). Catalysed by 3-isopropylmalate/(R)-2-methylmalate dehydratase large subunit: leuC.
* 2-(5'-Methylthio)pentylmalic acid <=> 3-(5'-Methylthio)pentylmalic acid (R08634, EC 4.2.1.170). Catalysed by 3-isopropylmalate/(R)-2-methylmalate dehydratase large subunit: leuC.
* 2-(6'-Methylthio)hexylmalic acid <=> 3-(6'-Methylthio)hexylmalic acid (R08641, EC 4.2.1.170). Catalysed by 3-isopropylmalate/(R)-2-methylmalate dehydratase large subunit: leuC.
* 2-(7'-Methylthio)heptylmalic acid <=> 3-(7'-Methylthio)heptylmalic acid (R08645, EC 4.2.1.170). Catalysed by 3-isopropylmalate/(R)-2-methylmalate dehydratase large subunit: leuC.

[Modules complete in this genome]
* Ornithine biosynthesis, glutamate => ornithine (M00028)
* Citrate cycle, first carbon oxidation, oxaloacetate => 2-oxoglutarate (M00010)
* Citrate cycle, second carbon oxidation, 2-oxoglutarate => oxaloacetate (M00011)
* Leucine biosynthesis, 2-oxoisovalerate => 2-oxoisocaproate (M00432)
* Pyruvate oxidation, pyruvate => acetyl-CoA (M00307)

[Related pathways]
* Citrate cycle (TCA cycle); Arginine biosynthesis; Alanine, aspartate and glutamate metabolism; Glycine, serine and threonine metabolism; Cysteine and methionine metabolism; Valine, leucine and isoleucine biosynthesis; Lysine biosynthesis; Lysine degradation; Pyruvate metabolism; Propanoate metabolism; Methane metabolism
